Fatty acid metabolism - Paraburkholderia edwinii
KEGG pathway pew01212
Organism: Paraburkholderia edwinii (Prokaryotes > Bacteria > Betaproteobacteria > Paraburkholderia)
The steps and any description are KEGG's general ones. This genome's genes are matched to them by orthology.
Class: Pathway map

Fatty acid biosynthesis, elongation (module M00083, complete in this genome):
Step 1: Acetyl-[acyl-carrier protein] + Malonyl-[acyl-carrier protein] => Acetoacetyl-[acp]. Acetyl-[acyl-carrier protein] + Malonyl-[acyl-carrier protein] <=> Acetoacetyl-[acp] + CO2 + Acyl-carrier protein (R04355, EC 2.3.1.179, 2.3.1.41). Catalysed by 3-oxoacyl-[acyl-carrier-protein] synthase I: KZJ38_06230, KZJ38_06250; 3-oxoacyl-[acyl-carrier-protein] synthase II: KZJ38_06245, fabF (KZJ38_06910).
Step 2: Acetoacetyl-[acp] => (3R)-3-Hydroxybutanoyl-[acyl-carrier protein]. (3R)-3-Hydroxybutanoyl-[acyl-carrier protein] + NADP+ <=> Acetoacetyl-[acp] + NADPH + H+ (R04533, EC 1.1.1.100). Catalysed by 3-oxoacyl-[acyl-carrier protein] reductase: KZJ38_01700, KZJ38_06240, fabG (KZJ38_06895), KZJ38_08125, KZJ38_15375, KZJ38_17405, KZJ38_17560, KZJ38_20975, KZJ38_22750, KZJ38_25660, KZJ38_27400, KZJ38_28875, KZJ38_33605, KZJ38_34650.
Step 3: (3R)-3-Hydroxybutanoyl-[acyl-carrier protein] => But-2-enoyl-[acyl-carrier protein]. (3R)-3-Hydroxybutanoyl-[acyl-carrier protein] <=> But-2-enoyl-[acyl-carrier protein] + H2O (R04428, EC 4.2.1.59). Catalysed by 3-hydroxyacyl-[acyl-carrier-protein] dehydratase: fabZ (KZJ38_13410), fabZ (KZJ38_18450).
Step 4: But-2-enoyl-[acyl-carrier protein] => Butyryl-[acp]. Butyryl-[acp] + NAD+ <=> But-2-enoyl-[acyl-carrier protein] + NADH + H+ (R04429, EC 1.3.1.9). Catalysed by enoyl-[acyl-carrier protein] reductase I: fabI (KZJ38_13805), fabI (KZJ38_31400). Alternatively: Butyryl-[acp] + NADP+ <=> But-2-enoyl-[acyl-carrier protein] + NADPH + H+ (R04430, EC 1.3.1.10). Catalysed by enoyl-[acyl-carrier protein] reductase I: fabI.
Step 5: Butyryl-[acp] + Malonyl-[acyl-carrier protein] => 3-Oxohexanoyl-[acp]. Butyryl-[acp] + Malonyl-[acyl-carrier protein] <=> 3-Oxohexanoyl-[acp] + CO2 + Acyl-carrier protein (R04952, EC 2.3.1.179, 2.3.1.41). Catalysed by 3-oxoacyl-[acyl-carrier-protein] synthase I: KZJ38_06230, KZJ38_06250; 3-oxoacyl-[acyl-carrier-protein] synthase II: KZJ38_06245, fabF.
Step 6: 3-Oxohexanoyl-[acp] => (3R)-3-Hydroxyhexanoyl-[acyl-carrier protein]. (3R)-3-Hydroxyhexanoyl-[acyl-carrier protein] + NADP+ <=> 3-Oxohexanoyl-[acp] + NADPH + H+ (R04953, EC 1.1.1.100). Catalysed by 3-oxoacyl-[acyl-carrier protein] reductase: KZJ38_01700, KZJ38_06240, fabG, KZJ38_08125, KZJ38_15375, KZJ38_17405, KZJ38_17560, KZJ38_20975, KZJ38_22750, KZJ38_25660, KZJ38_27400, KZJ38_28875, KZJ38_33605, KZJ38_34650.
Step 7: (3R)-3-Hydroxyhexanoyl-[acyl-carrier protein] => trans-Hex-2-enoyl-[acp]. (3R)-3-Hydroxyhexanoyl-[acyl-carrier protein] <=> trans-Hex-2-enoyl-[acp] + H2O (R04954, EC 4.2.1.59). Catalysed by 3-hydroxyacyl-[acyl-carrier-protein] dehydratase: fabZ.
Step 8: trans-Hex-2-enoyl-[acp] => Hexanoyl-[acp]. Hexanoyl-[acp] + NAD+ <=> trans-Hex-2-enoyl-[acp] + NADH + H+ (R04955, EC 1.3.1.9). Catalysed by enoyl-[acyl-carrier protein] reductase I: fabI. Alternatively: Hexanoyl-[acp] + NADP+ <=> trans-Hex-2-enoyl-[acp] + NADPH + H+ (R04956, EC 1.3.1.10). Catalysed by enoyl-[acyl-carrier protein] reductase I: fabI.
Step 9: Hexanoyl-[acp] + Malonyl-[acyl-carrier protein] => 3-Oxooctanoyl-[acp]. Hexanoyl-[acp] + Malonyl-[acyl-carrier protein] <=> 3-Oxooctanoyl-[acp] + CO2 + Acyl-carrier protein (R04957, EC 2.3.1.179, 2.3.1.41). Catalysed by 3-oxoacyl-[acyl-carrier-protein] synthase I: KZJ38_06230, KZJ38_06250; 3-oxoacyl-[acyl-carrier-protein] synthase II: KZJ38_06245, fabF.
Step 10: 3-Oxooctanoyl-[acp] => (3R)-3-Hydroxyoctanoyl-[acyl-carrier protein]. (3R)-3-Hydroxyoctanoyl-[acyl-carrier protein] + NADP+ <=> 3-Oxooctanoyl-[acp] + NADPH + H+ (R04536, EC 1.1.1.100). Catalysed by 3-oxoacyl-[acyl-carrier protein] reductase: KZJ38_01700, KZJ38_06240, fabG, KZJ38_08125, KZJ38_15375, KZJ38_17405, KZJ38_17560, KZJ38_20975, KZJ38_22750, KZJ38_25660, KZJ38_27400, KZJ38_28875, KZJ38_33605, KZJ38_34650.
Step 11: (3R)-3-Hydroxyoctanoyl-[acyl-carrier protein] => trans-Oct-2-enoyl-[acp]. (3R)-3-Hydroxyoctanoyl-[acyl-carrier protein] <=> trans-Oct-2-enoyl-[acp] + H2O (R04537, EC 4.2.1.59). Catalysed by 3-hydroxyacyl-[acyl-carrier-protein] dehydratase: fabZ.
Step 12: trans-Oct-2-enoyl-[acp] => Octanoyl-[acp]. Octanoyl-[acp] + NAD+ <=> trans-Oct-2-enoyl-[acp] + NADH + H+ (R04958, EC 1.3.1.9). Catalysed by enoyl-[acyl-carrier protein] reductase I: fabI. Alternatively: Octanoyl-[acp] + NADP+ <=> trans-Oct-2-enoyl-[acp] + NADPH + H+ (R04959, EC 1.3.1.10). Catalysed by enoyl-[acyl-carrier protein] reductase I: fabI.
Step 13: Octanoyl-[acp] + Malonyl-[acyl-carrier protein] => 3-Oxodecanoyl-[acp]. Octanoyl-[acp] + Malonyl-[acyl-carrier protein] <=> 3-Oxodecanoyl-[acp] + CO2 + Acyl-carrier protein (R04960, EC 2.3.1.179, 2.3.1.41). Catalysed by 3-oxoacyl-[acyl-carrier-protein] synthase I: KZJ38_06230, KZJ38_06250; 3-oxoacyl-[acyl-carrier-protein] synthase II: KZJ38_06245, fabF.
Step 14: 3-Oxodecanoyl-[acp] => (3R)-3-Hydroxydecanoyl-[acyl-carrier protein]. (3R)-3-Hydroxydecanoyl-[acyl-carrier protein] + NADP+ <=> 3-Oxodecanoyl-[acp] + NADPH (R04534, EC 1.1.1.100). Catalysed by 3-oxoacyl-[acyl-carrier protein] reductase: KZJ38_01700, KZJ38_06240, fabG, KZJ38_08125, KZJ38_15375, KZJ38_17405, KZJ38_17560, KZJ38_20975, KZJ38_22750, KZJ38_25660, KZJ38_27400, KZJ38_28875, KZJ38_33605, KZJ38_34650.
Step 15: (3R)-3-Hydroxydecanoyl-[acyl-carrier protein] => trans-Dec-2-enoyl-[acp]. (3R)-3-Hydroxydecanoyl-[acyl-carrier protein] <=> trans-Dec-2-enoyl-[acp] + H2O (R04535, EC 4.2.1.59). Catalysed by 3-hydroxyacyl-[acyl-carrier-protein] dehydratase: fabZ.
Step 16: trans-Dec-2-enoyl-[acp] => Decanoyl-[acp]. Decanoyl-[acp] + NAD+ <=> trans-Dec-2-enoyl-[acp] + NADH + H+ (R04961, EC 1.3.1.9). Catalysed by enoyl-[acyl-carrier protein] reductase I: fabI. Alternatively: Decanoyl-[acp] + NADP+ <=> trans-Dec-2-enoyl-[acp] + NADPH + H+ (R04962, EC 1.3.1.10). Catalysed by enoyl-[acyl-carrier protein] reductase I: fabI.
Step 17: Decanoyl-[acp] + Malonyl-[acyl-carrier protein] => 3-Oxododecanoyl-[acp]. Decanoyl-[acp] + Malonyl-[acyl-carrier protein] <=> 3-Oxododecanoyl-[acp] + CO2 + Acyl-carrier protein (R04963, EC 2.3.1.179, 2.3.1.41). Catalysed by 3-oxoacyl-[acyl-carrier-protein] synthase I: KZJ38_06230, KZJ38_06250; 3-oxoacyl-[acyl-carrier-protein] synthase II: KZJ38_06245, fabF.
Step 18: 3-Oxododecanoyl-[acp] => (3R)-3-Hydroxydodecanoyl-[acyl-carrier protein]. (3R)-3-Hydroxydodecanoyl-[acyl-carrier protein] + NADP+ <=> 3-Oxododecanoyl-[acp] + NADPH + H+ (R04964, EC 1.1.1.100). Catalysed by 3-oxoacyl-[acyl-carrier protein] reductase: KZJ38_01700, KZJ38_06240, fabG, KZJ38_08125, KZJ38_15375, KZJ38_17405, KZJ38_17560, KZJ38_20975, KZJ38_22750, KZJ38_25660, KZJ38_27400, KZJ38_28875, KZJ38_33605, KZJ38_34650.
Step 19: (3R)-3-Hydroxydodecanoyl-[acyl-carrier protein] => trans-Dodec-2-enoyl-[acp]. (3R)-3-Hydroxydodecanoyl-[acyl-carrier protein] <=> trans-Dodec-2-enoyl-[acp] + H2O (R04965, EC 4.2.1.59). Catalysed by 3-hydroxyacyl-[acyl-carrier-protein] dehydratase: fabZ.
Step 20: trans-Dodec-2-enoyl-[acp] => Dodecanoyl-[acyl-carrier protein]. Dodecanoyl-[acyl-carrier protein] + NAD+ <=> trans-Dodec-2-enoyl-[acp] + NADH + H+ (R04724, EC 1.3.1.9). Catalysed by enoyl-[acyl-carrier protein] reductase I: fabI. Alternatively: Dodecanoyl-[acyl-carrier protein] + NADP+ <=> trans-Dodec-2-enoyl-[acp] + NADPH + H+ (R04725, EC 1.3.1.10). Catalysed by enoyl-[acyl-carrier protein] reductase I: fabI.
Step 21: Dodecanoyl-[acyl-carrier protein] + Malonyl-[acyl-carrier protein] => 3-Oxotetradecanoyl-[acp]. Dodecanoyl-[acyl-carrier protein] + Malonyl-[acyl-carrier protein] <=> 3-Oxotetradecanoyl-[acp] + CO2 + Acyl-carrier protein (R04726, EC 2.3.1.179, 2.3.1.41). Catalysed by 3-oxoacyl-[acyl-carrier-protein] synthase I: KZJ38_06230, KZJ38_06250; 3-oxoacyl-[acyl-carrier-protein] synthase II: KZJ38_06245, fabF.
Step 22: 3-Oxotetradecanoyl-[acp] => (3R)-3-Hydroxytetradecanoyl-[acyl-carrier protein]. (3R)-3-Hydroxytetradecanoyl-[acyl-carrier protein] + NADP+ <=> 3-Oxotetradecanoyl-[acp] + NADPH + H+ (R04566, EC 1.1.1.100). Catalysed by 3-oxoacyl-[acyl-carrier protein] reductase: KZJ38_01700, KZJ38_06240, fabG, KZJ38_08125, KZJ38_15375, KZJ38_17405, KZJ38_17560, KZJ38_20975, KZJ38_22750, KZJ38_25660, KZJ38_27400, KZJ38_28875, KZJ38_33605, KZJ38_34650.
Step 23: (3R)-3-Hydroxytetradecanoyl-[acyl-carrier protein] => trans-Tetradec-2-enoyl-[acp]. (3R)-3-Hydroxytetradecanoyl-[acyl-carrier protein] <=> trans-Tetradec-2-enoyl-[acp] + H2O (R04568, EC 4.2.1.59). Catalysed by 3-hydroxyacyl-[acyl-carrier-protein] dehydratase: fabZ.
Step 24: trans-Tetradec-2-enoyl-[acp] => Tetradecanoyl-[acp]. Tetradecanoyl-[acp] + NAD+ <=> trans-Tetradec-2-enoyl-[acp] + NADH + H+ (R04966, EC 1.3.1.9). Catalysed by enoyl-[acyl-carrier protein] reductase I: fabI. Alternatively: Tetradecanoyl-[acp] + NADP+ <=> trans-Tetradec-2-enoyl-[acp] + NADPH + H+ (R04967, EC 1.3.1.10). Catalysed by enoyl-[acyl-carrier protein] reductase I: fabI.
Step 25: Tetradecanoyl-[acp] + Malonyl-[acyl-carrier protein] => 3-Oxohexadecanoyl-[acp]. Tetradecanoyl-[acp] + Malonyl-[acyl-carrier protein] <=> 3-Oxohexadecanoyl-[acp] + CO2 + Acyl-carrier protein (R04968, EC 2.3.1.179, 2.3.1.41). Catalysed by 3-oxoacyl-[acyl-carrier-protein] synthase I: KZJ38_06230, KZJ38_06250; 3-oxoacyl-[acyl-carrier-protein] synthase II: KZJ38_06245, fabF.
Step 26: 3-Oxohexadecanoyl-[acp] => (3R)-3-Hydroxypalmitoyl-[acyl-carrier protein]. (3R)-3-Hydroxypalmitoyl-[acyl-carrier protein] + NADP+ <=> 3-Oxohexadecanoyl-[acp] + NADPH + H+ (R04543, EC 1.1.1.100). Catalysed by 3-oxoacyl-[acyl-carrier protein] reductase: KZJ38_01700, KZJ38_06240, fabG, KZJ38_08125, KZJ38_15375, KZJ38_17405, KZJ38_17560, KZJ38_20975, KZJ38_22750, KZJ38_25660, KZJ38_27400, KZJ38_28875, KZJ38_33605, KZJ38_34650.
Step 27: (3R)-3-Hydroxypalmitoyl-[acyl-carrier protein] => trans-Hexadec-2-enoyl-[acp]. (3R)-3-Hydroxypalmitoyl-[acyl-carrier protein] <=> trans-Hexadec-2-enoyl-[acp] + H2O (R04544, EC 4.2.1.59). Catalysed by 3-hydroxyacyl-[acyl-carrier-protein] dehydratase: fabZ.
Step 28: trans-Hexadec-2-enoyl-[acp] => Hexadecanoyl-[acp]. Hexadecanoyl-[acp] + NAD+ <=> trans-Hexadec-2-enoyl-[acp] + NADH + H+ (R04969, EC 1.3.1.9). Catalysed by enoyl-[acyl-carrier protein] reductase I: fabI. Alternatively: Hexadecanoyl-[acp] + NADP+ <=> trans-Hexadec-2-enoyl-[acp] + NADPH + H+ (R04970, EC 1.3.1.10). Catalysed by enoyl-[acyl-carrier protein] reductase I: fabI.

beta-Oxidation (module M00087, complete in this genome):
Step 1: Palmitoyl-CoA => trans-Hexadec-2-enoyl-CoA. Palmitoyl-CoA + FAD <=> trans-Hexadec-2-enoyl-CoA + FADH2 (R01279, EC 1.3.8.7). Catalysed by acyl-CoA dehydrogenase: KZJ38_08445, KZJ38_29050.
Step 2: trans-Hexadec-2-enoyl-CoA <=> (S)-3-Hydroxyhexadecanoyl-CoA. (S)-3-Hydroxyhexadecanoyl-CoA <=> trans-Hexadec-2-enoyl-CoA + H2O (R04738, EC 4.2.1.17). Catalysed by enoyl-CoA hydratase: KZJ38_03770.
Step 3: (S)-3-Hydroxyhexadecanoyl-CoA <=> 3-Oxopalmitoyl-CoA. (S)-3-Hydroxyhexadecanoyl-CoA + NAD+ <=> 3-Oxopalmitoyl-CoA + NADH + H+ (R04737, EC 1.1.1.35). Catalysed by 3-hydroxyacyl-CoA dehydrogenase: KZJ38_10540, KZJ38_20765.
Step 4: 3-Oxopalmitoyl-CoA <=> Tetradecanoyl-CoA + Acetyl-CoA. Tetradecanoyl-CoA + Acetyl-CoA <=> CoA + 3-Oxopalmitoyl-CoA (R03991, EC 2.3.1.16). Catalysed by acetyl-CoA acyltransferase: KZJ38_20760.
Step 5: Tetradecanoyl-CoA => trans-Tetradec-2-enoyl-CoA. Tetradecanoyl-CoA + FAD <=> trans-Tetradec-2-enoyl-CoA + FADH2 (R03990, EC 1.3.8.7). Catalysed by acyl-CoA dehydrogenase: KZJ38_08445, KZJ38_29050.
Step 6: trans-Tetradec-2-enoyl-CoA <=> (S)-3-Hydroxytetradecanoyl-CoA. (S)-3-Hydroxytetradecanoyl-CoA <=> trans-Tetradec-2-enoyl-CoA + H2O (R04740, EC 4.2.1.17). Catalysed by enoyl-CoA hydratase: KZJ38_03770.
Step 7: (S)-3-Hydroxytetradecanoyl-CoA <=> 3-Oxotetradecanoyl-CoA. (S)-3-Hydroxytetradecanoyl-CoA + NAD+ <=> 3-Oxotetradecanoyl-CoA + NADH (R04739, EC 1.1.1.35). Catalysed by 3-hydroxyacyl-CoA dehydrogenase: KZJ38_10540, KZJ38_20765.
Step 8: 3-Oxotetradecanoyl-CoA <=> Lauroyl-CoA + Acetyl-CoA. Lauroyl-CoA + Acetyl-CoA <=> CoA + 3-Oxotetradecanoyl-CoA (R03858, EC 2.3.1.16). Catalysed by acetyl-CoA acyltransferase: KZJ38_20760.
Step 9: Lauroyl-CoA => 2-trans-Dodecenoyl-CoA. Lauroyl-CoA + FAD <=> 2-trans-Dodecenoyl-CoA + FADH2 (R03857, EC 1.3.8.7). Catalysed by acyl-CoA dehydrogenase: KZJ38_08445, KZJ38_29050.
Step 10: 2-trans-Dodecenoyl-CoA <=> (S)-3-Hydroxydodecanoyl-CoA. (S)-3-Hydroxydodecanoyl-CoA <=> 2-trans-Dodecenoyl-CoA + H2O (R04170, EC 4.2.1.17). Catalysed by enoyl-CoA hydratase: KZJ38_03770.
Step 11: (S)-3-Hydroxydodecanoyl-CoA <=> 3-Oxododecanoyl-CoA. (S)-3-Hydroxydodecanoyl-CoA + NAD+ <=> 3-Oxododecanoyl-CoA + NADH + H+ (R04741, EC 1.1.1.35). Catalysed by 3-hydroxyacyl-CoA dehydrogenase: KZJ38_10540, KZJ38_20765.
Step 12: 3-Oxododecanoyl-CoA <=> Decanoyl-CoA + Acetyl-CoA. Decanoyl-CoA + Acetyl-CoA <=> CoA + 3-Oxododecanoyl-CoA (R04742, EC 2.3.1.16). Catalysed by acetyl-CoA acyltransferase: KZJ38_20760.
Step 13: Decanoyl-CoA => trans-Dec-2-enoyl-CoA. Decanoyl-CoA + FAD <=> trans-Dec-2-enoyl-CoA + FADH2 (R04754, EC 1.3.8.7). Catalysed by acyl-CoA dehydrogenase: KZJ38_08445, KZJ38_29050.
Step 14: trans-Dec-2-enoyl-CoA <=> (S)-Hydroxydecanoyl-CoA. (S)-Hydroxydecanoyl-CoA <=> trans-Dec-2-enoyl-CoA + H2O (R04744, EC 4.2.1.17). Catalysed by enoyl-CoA hydratase: KZJ38_03770.
Step 15: (S)-Hydroxydecanoyl-CoA <=> 3-Oxodecanoyl-CoA. (S)-Hydroxydecanoyl-CoA + NAD+ <=> 3-Oxodecanoyl-CoA + NADH + H+ (R04743, EC 1.1.1.35). Catalysed by 3-hydroxyacyl-CoA dehydrogenase: KZJ38_10540, KZJ38_20765.
Step 16: 3-Oxodecanoyl-CoA <=> Octanoyl-CoA + Acetyl-CoA. Octanoyl-CoA + Acetyl-CoA <=> CoA + 3-Oxodecanoyl-CoA (R03778, EC 2.3.1.16). Catalysed by acetyl-CoA acyltransferase: KZJ38_20760.
Step 17: Octanoyl-CoA => trans-Oct-2-enoyl-CoA. Octanoyl-CoA + FAD <=> trans-Oct-2-enoyl-CoA + FADH2 (R03777, EC 1.3.8.7). Catalysed by acyl-CoA dehydrogenase: KZJ38_08445, KZJ38_29050.
Step 18: trans-Oct-2-enoyl-CoA <=> (S)-3-Hydroxyoctanoyl-CoA. (S)-3-Hydroxyoctanoyl-CoA <=> trans-Oct-2-enoyl-CoA + H2O (R04746, EC 4.2.1.17). Catalysed by enoyl-CoA hydratase: KZJ38_03770.
Step 19: (S)-3-Hydroxyoctanoyl-CoA <=> 3-Oxooctanoyl-CoA. (S)-3-Hydroxyoctanoyl-CoA + NAD+ <=> 3-Oxooctanoyl-CoA + NADH + H+ (R04745, EC 1.1.1.35). Catalysed by 3-hydroxyacyl-CoA dehydrogenase: KZJ38_10540, KZJ38_20765.
Step 20: 3-Oxooctanoyl-CoA <=> Hexanoyl-CoA + Acetyl-CoA. Hexanoyl-CoA + Acetyl-CoA <=> CoA + 3-Oxooctanoyl-CoA (R04747, EC 2.3.1.16). Catalysed by acetyl-CoA acyltransferase: KZJ38_20760.
Step 21: Hexanoyl-CoA => trans-Hex-2-enoyl-CoA. Hexanoyl-CoA + FAD <=> trans-Hex-2-enoyl-CoA + FADH2 (R04751, EC 1.3.8.1, 1.3.8.7). Catalysed by butyryl-CoA dehydrogenase: KZJ38_00040; acyl-CoA dehydrogenase: KZJ38_08445, KZJ38_29050.
Step 22: trans-Hex-2-enoyl-CoA <=> (S)-Hydroxyhexanoyl-CoA. (S)-Hydroxyhexanoyl-CoA <=> trans-Hex-2-enoyl-CoA + H2O (R04749, EC 4.2.1.17). Catalysed by enoyl-CoA hydratase: KZJ38_03770.
Step 23: (S)-Hydroxyhexanoyl-CoA <=> 3-Oxohexanoyl-CoA. (S)-Hydroxyhexanoyl-CoA + NAD+ <=> 3-Oxohexanoyl-CoA + NADH + H+ (R04748, EC 1.1.1.35). Catalysed by 3-hydroxyacyl-CoA dehydrogenase: KZJ38_10540, KZJ38_20765.
Step 24: 3-Oxohexanoyl-CoA <=> Butanoyl-CoA + Acetyl-CoA. Acetyl-CoA + Butanoyl-CoA <=> CoA + 3-Oxohexanoyl-CoA (R01177, EC 2.3.1.16, 2.3.1.9). Catalysed by acetyl-CoA C-acetyltransferase: KZJ38_00030, KZJ38_10205, KZJ38_10240, KZJ38_26465; acetyl-CoA acyltransferase: KZJ38_20760.
Step 25: Butanoyl-CoA <=> Crotonoyl-CoA. Butanoyl-CoA + FAD <=> FADH2 + Crotonoyl-CoA (R01175, EC 1.3.8.1, 1.3.8.7). Catalysed by butyryl-CoA dehydrogenase: KZJ38_00040; acyl-CoA dehydrogenase: KZJ38_08445, KZJ38_29050.
Step 26: Crotonoyl-CoA <=> (S)-3-Hydroxybutanoyl-CoA. (S)-3-Hydroxybutanoyl-CoA <=> Crotonoyl-CoA + H2O (R03026, EC 4.2.1.17). Catalysed by enoyl-CoA hydratase: KZJ38_03770.
Step 27: (S)-3-Hydroxybutanoyl-CoA <=> Acetoacetyl-CoA. (S)-3-Hydroxybutanoyl-CoA + NAD+ <=> Acetoacetyl-CoA + NADH + H+ (R01975, EC 1.1.1.35). Catalysed by 3-hydroxyacyl-CoA dehydrogenase: KZJ38_10540, KZJ38_20765.
Step 28: Acetoacetyl-CoA <=> Acetyl-CoA. 2 Acetyl-CoA <=> CoA + Acetoacetyl-CoA (R00238, EC 2.3.1.16, 2.3.1.9). Catalysed by acetyl-CoA C-acetyltransferase: KZJ38_00030, KZJ38_10205, KZJ38_10240, KZJ38_26465; acetyl-CoA acyltransferase: KZJ38_20760.

Fatty acid biosynthesis, initiation (module M00082, complete in this genome):
Step 1: Acetyl-CoA => Malonyl-CoA. ATP + Acetyl-CoA + HCO3- <=> ADP + Orthophosphate + Malonyl-CoA (R00742, EC 6.4.1.2). Catalysed by acetyl-CoA carboxylase, biotin carboxylase subunit: accC (KZJ38_04090); acetyl-CoA carboxylase carboxyl transferase subunit alpha: KZJ38_13830; acetyl-CoA carboxylase carboxyl transferase subunit beta: accD (KZJ38_36170); acetyl-CoA carboxylase biotin carboxyl carrier protein: accB (KZJ38_04095).
Step 2: Malonyl-CoA => Malonyl-[acyl-carrier protein]. Malonyl-CoA + Acyl-carrier protein <=> CoA + Malonyl-[acyl-carrier protein] (R01626, EC 2.3.1.39). Catalysed by [acyl-carrier-protein] S-malonyltransferase: fabD (KZJ38_06890), KZJ38_24560.
Step 3: From the substrate of step 1: Acetyl-CoA => Acetyl-[acyl-carrier protein]. Reaction R01624. No gene is listed for this step.
Step 4: Acetyl-[acyl-carrier protein] + Malonyl-[acyl-carrier protein] => Acetoacetyl-[acp]. Reaction R04355 (KZJ38_06230, KZJ38_06250, KZJ38_06245, fabF), as in step 1 of module M00083.
Alternative to steps 3-4: Acetyl-CoA + Malonyl-[acyl-carrier protein] => Acetoacetyl-[acp]. Acetyl-CoA + Malonyl-[acyl-carrier protein] <=> Acetoacetyl-[acp] + CoA + CO2 (R10707, EC 2.3.1.180). Catalysed by 3-oxoacyl-[acyl-carrier-protein] synthase III: KZJ38_06885, KZJ38_27730.

Further reactions:
Hexadecanoic acid => Palmitoyl-CoA. ATP + Hexadecanoic acid + CoA <=> AMP + Palmitoyl-CoA + Diphosphate (R01280, EC 6.2.1.3). Catalysed by long-chain-fatty-acid---CoA ligase: KZJ38_03815, KZJ38_09490, KZJ38_10995, KZJ38_32180.
Hexadecanoyl-[acp] => 3-Oxostearoyl-[acp]. Hexadecanoyl-[acp] + Malonyl-[acyl-carrier protein] <=> 3-Oxostearoyl-[acp] + Acyl-carrier protein + CO2 (R07762, EC 2.3.1.179, 2.3.1.41). Catalysed by 3-oxoacyl-[acyl-carrier-protein] synthase I: KZJ38_06230, KZJ38_06250; 3-oxoacyl-[acyl-carrier-protein] synthase II: KZJ38_06245, fabF.
3-Oxostearoyl-[acp] => (3R)-3-Hydroxyoctadecanoyl-[acyl-carrier protein]. 3-Oxostearoyl-[acp] + NADPH + H+ <=> (3R)-3-Hydroxyoctadecanoyl-[acyl-carrier protein] + NADP+ (R07763, EC 1.1.1.100). Catalysed by 3-oxoacyl-[acyl-carrier protein] reductase: KZJ38_01700, KZJ38_06240, fabG, KZJ38_08125, KZJ38_15375, KZJ38_17405, KZJ38_17560, KZJ38_20975, KZJ38_22750, KZJ38_25660, KZJ38_27400, KZJ38_28875, KZJ38_33605, KZJ38_34650.
(3R)-3-Hydroxyoctadecanoyl-[acyl-carrier protein] => (2E)-Octadecenoyl-[acp]. (3R)-3-Hydroxyoctadecanoyl-[acyl-carrier protein] <=> (2E)-Octadecenoyl-[acp] + H2O (R07764, EC 2.3.1.-, 4.2.1.-). Catalysed by 3-hydroxyacyl-[acyl-carrier-protein] dehydratase: fabZ.
(2E)-Octadecenoyl-[acp] => Octadecanoyl-[acyl-carrier protein]. (2E)-Octadecenoyl-[acp] + NADH + H+ <=> Octadecanoyl-[acyl-carrier protein] + NAD+ (R07765, EC 1.3.1.9). Catalysed by enoyl-[acyl-carrier protein] reductase I: fabI.
Links Stearoyl-CoA and Oleoyl-CoA. Stearoyl-CoA + 2 Ferrocytochrome b5 + Oxygen + 2 H+ <=> Oleoyl-CoA + 2 Ferricytochrome b5 + 2 H2O (R02222, EC 1.14.19.1). Catalysed by stearoyl-CoA desaturase (Delta-9 desaturase): KZJ38_19570.

Modules complete in this genome:
beta-Oxidation, acyl-CoA synthesis (M00086)
Fatty acid biosynthesis, initiation (M00082)
Fatty acid biosynthesis, elongation (M00083)
beta-Oxidation (M00087)
